Cardiolipin Biosynthesis CL(15:0/i-19:0/20:0/i-24:0) (SMP0636334)

Organism: Rattus norvegicus
Category: Metabolite Pathway / Metabolic
Propagated by homology from SMP0205451

Description
Cardiolipin (CL) is an important component of the inner mitochondrial membrane where it constitutes about 20% of the total lipid composition. It is essential for the optimal function of numerous enzymes that are involved in mitochondrial energy metabolism (Wikipedia). Cardiolipin biosynthesis occurs mainly in the mitochondria, but there also exists an alternative synthesis route for CDP-diacylglycerol that takes place in the endoplasmic reticulum. This second route may supplement this pathway. All membrane-localized enzymes are coloured dark green in the image. First, dihydroxyacetone phosphate (or glycerone phosphate) from glycolysis is used by the cytosolic enzyme glycerol-3-phosphate dehydrogenase [NAD(+)] to synthesize sn-glycerol 3-phosphate. Second, the mitochondrial outer membrane enzyme glycerol-3-phosphate acyltransferase esterifies an acyl-group to the sn-1 position of sn-glycerol 3-phosphate to form 1-acyl-sn-glycerol 3-phosphate (lysophosphatidic acid or LPA). Third, the enzyme 1-acyl-sn-glycerol-3-phosphate acyltransferase converts LPA into phosphatidic acid (PA or 1,2-diacyl-sn-glycerol 3-phosphate) by esterifying an acyl-group to the sn-2 position of the glycerol backbone. PA is then transferred to the inner mitochondrial membrane to continue cardiolipin synthesis. Fourth, magnesium-dependent phosphatidate cytidylyltransferase catalyzes the conversion of PA into CDP-diacylglycerol. Fifth, CDP-diacylglycerol--glycerol-3-phosphate 3-phosphatidyltransferase synthesizes phosphatidylglycerophosphate (PGP). Sixth, phosphatidylglycerophosphatase and protein-tyrosine phosphatase dephosphorylates PGP to form phosphatidylglycerol (PG). Last, cardiolipin synthase catalyzes the synthesis of cardiolipin by transferring a phosphatidyl group from a second CDP-diacylglycerol to PG. It requires a divalent metal cation cofactor.

References
PMID 15057822, PMID 22673903, PMID 15489334, PMID 15632090